Tyrosine metabolism in an organism or community that the file does not name
Subsystem of RECON4_modified (SysBioChalmers/EnzymeConstrained_humanModels), a genome-scale metabolic model of an organism or community that the file does not name. It holds 95 reactions and 65 genes.

1. HMR_4681, EC 4.1.1.28
   phenylalanine => CO2 + phenethylamine  (cytosol)
   Genes: DDC

2. HMR_4682, EC 1.4.3.4, 1.4.3.21
   H2O + O2 + phenethylamine => H2O2 + NH3 + phenylacetaldehyde  (cytosol)
   Genes: AOC1 or MAOB or AOC3 or AOC2 or MAOA

3. HMR_4683, EC 1.2.1.5, 1.2.1.39
   H2O + NAD+ + phenylacetaldehyde => H+ + NADH + phenylacetate  (cytosol)
   Genes: ALDH3B1 or ALDH3A1 or ALDH3B2 or ALDH1A3

4. HMR_4686, EC 1.2.1.5
   H+ + NADPH + phenylacetate <=> H2O + NADP+ + phenylacetaldehyde  (cytosol)
   Genes: ALDH3B1 or ALDH3A1 or ALDH3B2 or ALDH1A3

5. Formation of Tyraminium
   H+ + NADPH + O2 + phenethylamine => H2O + NADP+ + tyramine  (cytosol)
   Evidence: PMID 23683503

6. HMR_8535, EC 2.8.2.1
   PAPS + tyramine => PAP + tyramine-O-sulfate  (cytosol)
   Genes: SULT1A1 or SULT1A2 or SULT1A4 or SULT1A3 or LOC101060714

7. Formation of Dopamine
   H+ + NADPH + O2 + tyramine => dopamine + H2O + NADP+  (cytosol)
   Evidence: PMID 23683503

8. HMR_7689, EC 2.8.2.1
   dopamine + PAPS => dopamine-3-O-sulfate + PAP  (cytosol)
   Genes: SULT1A1 or SULT1A2 or SULT1A4 or SULT1A3 or LOC101060714

9. Dopamine 4-O-Sulfotransferase, EC 2.8.2.1
   dopamine + PAPS => H+ + PAP + Dopamine 4-O-Sulphate  (cytosol)
   Genes: SULT1A1 or SULT1A3
   Evidence: PMID 23683503

10. Dopamine 4-O-Glucuronidation, EC 2.4.1.17
   dopamine + UDP-glucuronate => H+ + UDP + Dopamine-4-O-Glucuronide  (cytosol)
   Genes: (CHPF and CHSY1) or CSGALNACT1 or CSGALNACT2 or CHSY3
   Evidence: PMID 19116261

11. Dopamine 3-O-Glucuronidation, EC 2.4.1.17
   dopamine + UDP-glucuronate => H+ + UDP + Dopamine-3-O-Glucuronide  (cytosol)
   Genes: (CHPF and CHSY1) or CSGALNACT1 or CSGALNACT2 or CHSY3
   Evidence: PMID 23683503

12. Tyrosinase: Dopamine Oxidation, EC 1.14.18.1
   2 dopamine + O2 => 2 dopamine-O-quinone + 2 H2O  (cytosol)
   Genes: TYR
   Evidence: PMID 10563835

13. Dopamine-O-Quinone Oxidase
   dopamine-O-quinone + H2O2 => H2O + 6-Hydroxydopamine-Quinone  (cytosol)
   Evidence: PMID 10563835

14. Dopamine O-Quinone Cyclization
   dopamine-O-quinone => H+ + leukoaminochrome  (cytosol)
   Evidence: PMID 24548101

15. Leukoaminochrome Autoxidation
   leukoaminochrome + O2 => H2O2 + 2,3-Dihydro-1H-Indole-5,6-Dione  (cytosol)
   Evidence: PMID 22966478

16. Dt-Diaphorase: NADP Quinone Oxireductase
   H+ + NADPH + 2,3-Dihydro-1H-Indole-5,6-Dione => leukoaminochrome + NADP+  (cytosol)
   Genes: NQO1
   Evidence: PMID 22966478

17. Dt-Diaphorase: NAD Quinone Oxireductase
   H+ + NADH + 2,3-Dihydro-1H-Indole-5,6-Dione => leukoaminochrome + NAD+  (cytosol)
   Genes: NQO1
   Evidence: PMID 22966478

18. 2, 3-Dihydro-1H-Indole-5, 6-Dione Tautomerization
   2,3-Dihydro-1H-Indole-5,6-Dione <=> dopaminochrome  (cytosol)

19. Tyrosinase: 5, 6-Dihydroxyindole Oxygen Oxidoreductase, EC 1.14.18.1
   2 dopaminochrome + O2 => 2 H2O + 2 Indole-5,6-Quinone  (cytosol)
   Genes: TYR
   Evidence: PMID 24548101

20. 2, 3-Dihydro-1H-Indole-5, 6-Dione Glutathione Conjugation, EC 2.5.1.18
   GSH + 2,3-Dihydro-1H-Indole-5,6-Dione <=> 4-S-Glutathionyl-5,6-Dihydroxyindoline  (cytosol)
   Genes: GSTM2
   Evidence: PMID 24548101

21. Dopamine-O-Quinone Cysteine Addition
   cysteine + dopamine-O-quinone => 5-S-Cysteinyldopamine  (cytosol)
   Evidence: PMID 9952424

22. HMR 4702, EC 4.1.1.-
   homogentisate + NADPH + O2 => CO2 + gentisate aldehyde + H+ + H2O + NADP+  (cytosol)

23. HMR_4703, EC 1.2.1.29
   gentisate aldehyde + H2O + NAD+ => 2,5-dihydroxybenzoate + H+ + NADH  (cytosol)
   Genes: AOX1

24. HMR_4704, EC 1.2.3.1
   gentisate aldehyde + H2O + O2 => 2,5-dihydroxybenzoate + H2O2  (cytosol)
   Genes: AOX1

25. HMR_7701, EC 1.11.1.-, 1.6.3.1
   H+ + NADPH + O2 => H2O2 + NADP+  (cytosol)
   Genes: DUOX1 or DUOX2

26. HMR_8094
   noradrenaline + PAPS => norepinephrine sulfate + PAP  (cytosol)
   Genes: ENSG00000213599

27. HMR_8529, EC 1.4.3.6, 1.4.3.21, 1.4.3.22
   H2O + methylamine + O2 => formaldehyde + H2O2 + NH3  (cytosol)
   Genes: AOC1 or AOC3 or AOC2

28. HMR_3935, EC 4.4.1.22
   formaldehyde + GSH <=> hydroxymethylglutathione  (cytosol)
   Genes: HMGCL

29. HMR_8530, EC 1.1.1.1
   formaldehyde + GSH + NAD+ <=> formylglutathione + H+ + NADH  (cytosol)
   Genes: ADHFE1 or ADH6 or ADH1A or ADH7 or ADH1B or ADH5 or ADH4 or ADH1C

30. HMR_8534, EC 2.8.2.1
   PAPS + triiodothyronine => 3,5,3-triiodothyronine-4-sulfate + PAP  (cytosol)
   Genes: SULT1A1 or SULT1A2 or SULT1A4 or SULT1A3 or LOC101060714

31. HMR_8537, EC 1.14.16.2
   O2 + tetrahydrobiopterin + tyrosine => 4alpha-hydroxytetrahydrobiopterin + L-dopa  (cytosol)
   Genes: TH

32. HMR_8542, EC 1.14.18.1
   2 L-dopa + O2 => 2 H2O + 2 L-dopaquinone  (cytosol)
   Genes: TYR

33. Dopaquinone Isomerase 1, EC 2.4.1.130
   L-dopaquinone <=> 2-carboxy-2,3-dihydro-5,6-dihydroxyindole + H+  (cytosol)
   Evidence: PMID 5294951

34. HMR_8533, EC 1.14.18.1
   2 2-carboxy-2,3-dihydro-5,6-dihydroxyindole + O2 => 2 H2O + 2 L-dopachrome  (cytosol)
   Genes: TYR

35. HMR_9733
   L-dopachrome => CO2 + 5,6-dihydroxyindole  (cytosol)

36. HMR_9734, EC 1.14.18.1
   O2 + 2 5,6-dihydroxyindole => 2 H2O + 2 indole-5,6-quinone  (cytosol)
   Genes: TYR

37. HMR_8540
   5,6-dihydroxyindole-2-carboxylate + O2 + indole-5,6-quinone => H2O + eumelanin  (cytosol)

38. RE3198
   H+ + L-dopachrome + NADH <=> 2-carboxy-2,3-dihydro-5,6-dihydroxyindole + NAD+  (cytosol)
   Evidence: PMID 11744399

39. L-Dopachrome Decarboxylation
   H+ + L-dopachrome => CO2 + dopaminochrome  (cytosol)
   Evidence: PMID 23683503

40. RE1915C, EC 1.1.1.184
   cysteine + L-dopaquinone <=> 5-S-cysteinyldopa  (cytosol)
   Evidence: PMID 8819121, 8931873

41. RE1917C
   5-S-cysteinyldopa + L-dopaquinone <=> 5-(S-L-cysteinyl)-dopaquinone + L-dopa  (cytosol)
   Evidence: PMID 10903891

42. 3-Hydroxy-L-Tyrosine Carboxy-Lyase, EC 4.1.1.28
   H+ + L-dopa => CO2 + dopamine  (cytosol)
   Genes: DDC

43. HMR_8541, EC 1.14.18.1
   O2 + 2 tyrosine => 2 L-dopa  (cytosol)
   Genes: TYR

44. HMR_8630, EC 1.14.18.1
   2 4-coumarate + O2 => 2 caffeate  (cytosol)
   Genes: TYR

45. 3, 4-Dihydroxyphenylacetate:Amet O-Methyltransferase, EC 2.1.1.6
   3,4-dihydroxyphenylacetate + SAM => H+ + homovanillate + SAH  (cytosol)
   Genes: COMT
   Evidence: PMID 1847521

46. Methylamine Oxidase, EC 1.4.3.6
   H2O + methylamine + O2 => formaldehyde + H2O2 + NH4+  (cytosol)
   Genes: AOC1 or AOC3 or AOC2
   Evidence: PMID 11136547, 14715500, 9131641

47. Noradrenaline N-Methyltransferase, EC 2.1.1.28
   noradrenaline + SAM => adrenaline + H+ + SAH  (cytosol)
   Genes: PNMT

48. S-Adenosyl-L-Methionine:Catechol O-Methyltransferase, EC 2.1.1.6
   adrenaline + SAM => H+ + L-metanephrine + SAH  (cytosol)
   Genes: COMTD1
   Evidence: PMID 7897657

49. Tyrosinase
   5,6-dihydroxyindole-2-carboxylate => Melanin  (cytosol)
   Genes: TYRP1
   Evidence: PMID 9434945

50. Steryl-Sulfatase, EC 3.1.6.2
   H2O + 3,3-diiodo-L-thyronine-4-O-sulfate <=> H+ + sulfate + 3,3-diiodo-L-thyronine  (Golgi apparatus)
   Genes: STS
   Evidence: PMID 11861502, 2765556, 3988241, 7263841, 8767510

51. Steryl-Sulfatase, EC 3.1.6.2
   H2O + 3,5-diiodo-L-thyronine-4-O-sulfate <=> H+ + sulfate + 3,5-diiodo-L-thyronine  (Golgi apparatus)
   Genes: STS
   Evidence: PMID 11861502, 2765556, 3988241, 7263841, 8767510

52. Steryl-Sulfatase, EC 3.1.6.2
   H2O + 3-monoiodo-L-thyronine-4-O-sulfate <=> H+ + sulfate + 3-monoiodo-L-thyronine  (Golgi apparatus)
   Genes: STS
   Evidence: PMID 11861502, 2765556, 3988241, 7263841, 8767510

53. Steryl-Sulfatase, EC 3.1.6.2
   H2O + 3,3-diiodo-L-thyronine-4-O-sulfate <=> 3,3-diiodo-L-thyronine + H+ + sulfate  (endoplasmic reticulum)
   Genes: STS
   Evidence: PMID 11861502, 2765556, 3988241, 7263841, 8767510

54. Steryl-Sulfatase, EC 3.1.6.2
   H2O + 3,5-diiodo-L-thyronine-4-O-sulfate <=> 3,5-diiodo-L-thyronine + H+ + sulfate  (endoplasmic reticulum)
   Genes: STS
   Evidence: PMID 11861502, 2765556, 3988241, 7263841, 8767510

55. Steryl-Sulfatase, EC 3.1.6.2
   H2O + 3-monoiodo-L-thyronine-4-O-sulfate <=> 3-monoiodo-L-thyronine + H+ + sulfate  (endoplasmic reticulum)
   Genes: STS
   Evidence: PMID 11861502, 2765556, 3988241, 7263841, 8767510

56. Steryl-Sulfatase, EC 3.1.6.2
   3,5-diiodo-L-thyronine-4-O-sulfate + H2O <=> 3,5-diiodo-L-thyronine + H+ + sulfate  (cytosol)
   Evidence: PMID 11861502, 2765556, 3988241, 7263841, 8767510

57. Glucuronosyltransferase, EC 2.4.1.17
   3,5-diiodo-L-thyronine + UDP-glucuronate => 3,5-diiodo-L-thyronine-beta-D-glucuronoside + H+ + UDP  (cytosol)
   Genes: UGT1A1
   Evidence: PMID 3988241, 7263841, 8333863

58. Glucuronosyltransferase, EC 2.4.1.17
   thyroxine + UDP-glucuronate => 3,5,3,5-tetraiodo-L-thyronine-beta-D-glucuronoside + H+ + UDP  (cytosol)
   Genes: UGT1A1
   Evidence: PMID 7263841, 8405382

59. Glucuronosyltransferase, EC 2.4.1.17
   reverse triiodthyronine + UDP-glucuronate => 3,3,5-triiodo-L-thyronine-beta-D-glucuronoside + H+ + UDP  (cytosol)
   Genes: UGT1A1
   Evidence: PMID 1339448, 7263841, 8405382

60. Glucuronosyltransferase, EC 2.4.1.17
   triiodothyronine + UDP-glucuronate => 3,5,3-triiodo-L-thyronine-beta-D-glucuronoside + H+ + UDP  (cytosol)
   Genes: UGT1A1
   Evidence: PMID 7263841, 8405382

61. Glucuronosyltransferase, EC 2.4.1.17
   3,3-diiodo-L-thyronine + UDP-glucuronate => 3,3-diiodo-L-thyronine-beta-D-glucuronoside + H+ + UDP  (cytosol)
   Genes: UGT1A1
   Evidence: PMID 7263841

62. Glucuronosyltransferase, EC 2.4.1.17
   UDP-glucuronate + 3,5,3,5-Tetraiodothyroacetate => H+ + UDP + 3,5,3,5-Tetraiodothyroacetate-Beta-D-Glucuronoside  (cytosol)
   Genes: UGT1A1
   Evidence: PMID 3090812, 7364927, 8070342, 9633995

63. Glucuronosyltransferase, EC 2.4.1.17
   UDP-glucuronate + 3,5,3,5-Tetraiodothyroacetate => H+ + UDP + 3,5,3,5-Tetraiodothyroacetate-Beta-D-Glucuronoside  (endoplasmic reticulum)
   Genes: UGT2B10 or UGT2B28 or UGT2B4 or UGT1A6 or UGT2B7 or UGT2B15 or UGT2B17 or UGT2B11 or UGT1A5 or UGT1A9 or UGT1A1 or UGT1A10 or UGT1A3 or UGT1A7 or UGT1A4 or UGT2B10 or UGT2B15
   Evidence: PMID 3090812, 7364927, 8070342, 9633995

64. Glucuronosyltransferase, EC 2.4.1.17
   UDP-glucuronate + 3,3,5-Triiodothyroacetate => H+ + UDP + 3,3,5-Triiodothyroacetate-Beta-D-Glucuronoside  (cytosol)
   Genes: UGT1A1
   Evidence: PMID 2229315, 8070342, 9633995

65. Glucuronosyltransferase, EC 2.4.1.17
   UDP-glucuronate + 3,3,5-Triiodothyroacetate => H+ + UDP + 3,3,5-Triiodothyroacetate-Beta-D-Glucuronoside  (endoplasmic reticulum)
   Genes: UGT2B10 or UGT2B28 or UGT2B4 or UGT1A6 or UGT2B7 or UGT2B15 or UGT2B17 or UGT2B11 or UGT1A5 or UGT1A9 or UGT1A1 or UGT1A10 or UGT1A3 or UGT1A7 or UGT1A4 or UGT2B10 or UGT2B15
   Evidence: PMID 2229315, 8070342, 9633995

66. Glucuronosyltransferase, EC 2.4.1.17
   UDP-glucuronate + 3,5,3-Triiodothyroacetate => H+ + UDP + 3,5,3-Triiodothyroacetate-Beta-D-Glucuronoside  (cytosol)
   Genes: UGT1A1
   Evidence: PMID 2229315, 8070342, 9633995

67. Glucuronosyltransferase, EC 2.4.1.17
   UDP-glucuronate + 3,5,3-Triiodothyroacetate => H+ + UDP + 3,5,3-Triiodothyroacetate-Beta-D-Glucuronoside  (endoplasmic reticulum)
   Genes: UGT2B10 or UGT2B28 or UGT2B4 or UGT1A6 or UGT2B7 or UGT2B15 or UGT2B17 or UGT2B11 or UGT1A5 or UGT1A9 or UGT1A1 or UGT1A10 or UGT1A3 or UGT1A7 or UGT1A4 or UGT2B10 or UGT2B15
   Evidence: PMID 2229315, 8070342, 9633995

68. Glucuronosyltransferase, EC 2.4.1.17
   UDP-glucuronate + 3,5-Diiodothyroacetate => H+ + UDP + 3,5-Diiodothyroacetate-Beta-D-Glucuronoside  (cytosol)
   Genes: UGT1A1
   Evidence: PMID 2627761, 7410532, 8070342, 9633995

69. Glucuronosyltransferase, EC 2.4.1.17
   UDP-glucuronate + 3,5-Diiodothyroacetate => H+ + UDP + 3,5-Diiodothyroacetate-Beta-D-Glucuronoside  (endoplasmic reticulum)
   Genes: UGT2B10 or UGT2B28 or UGT2B4 or UGT1A6 or UGT2B7 or UGT2B15 or UGT2B17 or UGT2B11 or UGT1A5 or UGT1A9 or UGT1A1 or UGT1A10 or UGT1A3 or UGT1A7 or UGT1A4 or UGT2B10 or UGT2B15
   Evidence: PMID 2627761, 7410532, 8070342, 9633995

70. Glutathione Transferase, EC 2.5.1.18
   GSH + L-dopaquinone <=> 5-S-glutathionyl-L-dopa  (peroxisome)
   Genes: GSTK1
   Evidence: PMID 10903891

71. Glutathione Transferase, EC 2.5.1.18
   GSH + adrenochrome <=> 5-S-glutathionyl-adrenochrome hydroquinone  (peroxisome)
   Genes: GSTK1
   Evidence: PMID 9038184, 9164836

72. Glutathione Transferase, EC 2.5.1.18
   GSH + noradrenochrome <=> 5-S-glutathionyl-noradrenochrome hydroquinone  (peroxisome)
   Genes: GSTK1
   Evidence: PMID 9038184, 9164836

73. Glutathione Transferase, EC 2.5.1.18
   GSH + L-dopachrome <=> 5-S-glutathionyl-dopachrome hydroquinone  (peroxisome)
   Genes: GSTK1
   Evidence: PMID 10903891

74. Glutathione Transferase, EC 2.5.1.18
   GSH + dopaminochrome <=> 5-S-glutathionyl-aminochrome reduced  (peroxisome)
   Genes: GSTK1
   Evidence: PMID 10783391, 12042665, 12618591, 12720545, 14742434, 1885604, 2034681, 2345169, 7587384, 7789971, 8276420, 8307579, 8473333, 8617495, 8703034, 9278457, 9396740, 9417084, 9480897, 9503014

75. Peroxidase, EC 1.11.1.7
   H2O2 + dopamine <=> 2 H2O + dopamine-O-quinone  (lysosome)
   Genes: MPO or PRDX6
   Evidence: PMID 9164836

76. Peroxidase, EC 1.11.1.7
   H2O2 + dopamine <=> 2 H2O + dopamine-O-quinone  (peroxisome)
   Evidence: PMID 9164836

77. Glutathione Transferase, EC 2.5.1.18
   GSH + dopamine-O-quinone <=> 5-S-glutathionyl-dopamine  (peroxisome)
   Genes: GSTK1
   Evidence: PMID 10903891, 9164836

78. Tyrosinase, EC 1.14.18.1
   O2 + hordenine => H2O + N,N-dimethyldopaminequinone  (Golgi apparatus)
   Genes: TYR
   Evidence: PMID 10620346

79. Tyrosinase, EC 1.14.18.1
   O2 + hordenine => H2O + N,N-dimethyldopaminequinone  (lysosome)
   Genes: TYR
   Evidence: PMID 10620346

80. Methionine Synthase, EC 2.1.1.13
   noradrenaline => 5 H+ + noradrenochrome  (endoplasmic reticulum)

81. Acetylation of Tyrosine, EC 2.3.1.1
   acetyl-CoA + tyrosine => CoA + H+ + N-Acetyl-Tyrosine  (mitochondria)
   Evidence: PMID 7705801, 2507878, 11005799

82. Alternative Route for Formation of Succinylacetone, from Fumarylacetoacetate
   fumarylacetoacetate + H+ + NADH => NAD+ + Succinyl-Acetoacetate  (cytosol)
   Evidence: PMID 270706, 8790725, 12052898, 16448836, 7246125, 8776026

83. Alternative Route for Formation of Succinylacetone, from Succinyl-Acetoacetate
   H+ + Succinyl-Acetoacetate => CO2 + Succinylacetone  (cytosol)
   Evidence: PMID 270706, 8790725, 12052898, 16448836, 7246125, 8776026

84. Alternative Route for Formation of Succinylacetone, from Maleylacetoacetate
   4-maleylacetoacetate + H+ + NADH => NAD+ + Succinyl-Acetoacetate  (cytosol)
   Evidence: PMID 270706, 8790725, 12052898, 16448836, 7246125, 8776026

85. Formation of Vanilpyruvic Acid from Vanilalanine, EC 2.6.1.2
   3-O-methyldopa + AKG <=> glutamate + Vanilpyruvic Acid  (cytosol)
   Genes: GPT2 or GPT

86. Formation of Vanil-Lactate
   H+ + NADH + Vanilpyruvic Acid <=> NAD+ + Vanil-Lactate  (cytosol)

87. Acetylation of 3-Methoxy-Tyrosine
   acetyl-CoA + 3-O-methyldopa => CoA + H+ + N-Acetylvanilalanine  (mitochondria)

88. 3, 4-Dihydroxyphenylethanol:NADP+ Reductase, EC 1.1.1.2
   3,4-dihydroxyphenylacetaldehyde + H+ + NADPH => NADP+ + 3,4-Dihydroxyphenylethanol  (cytosol)
   Genes: AKR1A1
   Evidence: PMID 10797558

89. Gamma-Glutamyltransferase, EC 2.3.2.2
   H2O + 5-S-glutathionyl-L-dopa <=> glutamate + 5-S-Cysteinylglycine Dopa  (extracellular)
   Genes: GGT5
   Evidence: PMID 9195564

90. Cysteinylglycine Dipeptidase
   H2O + 5-S-Cysteinylglycine Dopa => glycine + 5-S-cysteinyldopa  (extracellular)
   Evidence: PMID 9195564

91. HMR_4685, EC 1.2.1.5, 1.2.1.39
   H2O + NAD+ + phenylacetaldehyde => H+ + NADH + phenylacetate  (mitochondria)
   Genes: ALDH3B1 or ALDH3A1 or ALDH3B2 or ALDH1A3

92. HMR_4687, EC 1.2.1.5
   H+ + NADPH + phenylacetate <=> H2O + NADP+ + phenylacetaldehyde  (mitochondria)
   Genes: ALDH3B1 or ALDH3A1 or ALDH3B2 or ALDH1A3

93. HMR_6988, EC 1.11.1.8
   2 H+ + H2O2 + 2 iodide => 2 H2O + iodine  (cytosol)
   Genes: TPO

94. HMR_8543, EC 1.11.1.8
   3-iodo-L-tyrosine + iodine => 3,5-diiodo-L-tyrosine + H+ + iodide  (cytosol)
   Genes: TPO

95. HMR_8544, EC 1.11.1.8
   iodine + tyrosine => 3-iodo-L-tyrosine + H+ + iodide  (cytosol)
   Genes: TPO

Genes: HMGCL, DDC, AOC1, MAOB, AOC3, AOC2, MAOA, ALDH3B1, ALDH3A1, ALDH3B2, ALDH1A3, AOX1, TPO, SULT1A1, SULT1A2, SULT1A4, SULT1A3, LOC101060714, DUOX1, DUOX2, ENSG00000213599, ADHFE1, ADH6, ADH1A, ADH7, ADH1B, ADH5, ADH4, ADH1C, TYR, TH, COMT, PNMT, COMTD1, TYRP1, STS, UGT1A1, UGT2B10, UGT2B28, UGT2B4, UGT1A6, UGT2B7, UGT2B15, UGT2B17, UGT2B11, UGT1A5, UGT1A9, UGT1A10, UGT1A3, UGT1A7, UGT1A4, GSTK1, MPO, PRDX6, GPT2, GPT, CHPF, CHSY1, CSGALNACT1, CSGALNACT2, CHSY3, AKR1A1, GGT5, NQO1, GSTM2